eco_cellfree (igem2016-uoft-drylab/gol_FBA): Anaplerotic Reactions
Organism: Escherichia coli str. K-12 substr. MG1655
8 reactions and 10 genes.

reaction | equation | compartment | EC | gene rule | PMID
Isocitrate lyase | Isocitrate → Succinate + Glyoxylate | all | 4.1.3.1 | aceA [b4015] | -
malate synthase | Acetyl-CoA + H2O + Glyoxylate → CoA + H+ + L-Malate | all | 4.1.3.2 | aceB [b4014] or glcB [b2976] | -
malic enzyme (NAD) | NAD+ + L-Malate → CO2 + NADH + Pyruvate | all | 1.1.1.38 | maeA [b1479] | -
malic enzyme (NADP) | NADP+ + L-Malate → CO2 + NADPH + Pyruvate | all | 1.1.1.40 | maeB [b2463] | -
inorganic diphosphatase | H2O + Diphosphate → H+ + 2 Phosphate | all | 3.6.1.1 | umpG [b2744] or ppa [b4226] or ppx [b2502] | -
inorganic triphosphatase | H2O + Inorganic triphosphate → H+ + Diphosphate + Phosphate | all | 3.6.1.1 | ppx [b2502] or umpG [b2744] | -
phosphoenolpyruvate carboxylase | H2O + CO2 + Phosphoenolpyruvate → Phosphate + H+ + Oxaloacetate | all | 4.1.1.31 | ppc [b3956] | -
phosphoenolpyruvate carboxykinase | ATP + Oxaloacetate → ADP + CO2 + Phosphoenolpyruvate | all | 4.1.1.49 | pck [b3403] | -

Genes: aceA, aceB, glcB, maeA, maeB, umpG, ppa, ppx, ppc, pck